lane122s000600_bin.4.o (franciscozorrilla/soil_auxo): Cell Envelope Biosynthesis
Organism: an organism or community that the file does not name
48 reactions and 23 genes.
The model file names no subsystems; reactions are grouped by the subsystem or pathway that their identifiers have in BiGG, VMH, KEGG or MetaCyc, so a group may be only a fragment of its pathway.

1. 3-hydroxyacyl-[acyl-carrier-protein] dehydratase (n-C8:0) (3HAD80), EC 2.3.1.-, 2.3.1.85, 2.3.1.86, 4.2.1.58, 4.2.1.59, 4.2.1.61
   (R)-3-Hydroxyoctanoyl-[acyl-carrier protein] => H2O + Trans-Oct-2-enoyl-[acyl-carrier protein]  (cytosol)
   Genes: k141_447924_flag_1_multi_5_8021_len_7296_6 or k141_7563_flag_1_multi_5_0000_len_12389_10

2. Enoyl-[acyl-carrier-protein] reductase (NADH) (n-C8:0) (EAR80x), EC 2.3.1.-
   H+ + Nicotinamide adenine dinucleotide - reduced + Trans-Oct-2-enoyl-[acyl-carrier protein] => Nicotinamide adenine dinucleotide + Octanoyl-ACP (n-C8:0ACP)  (cytosol)
   Genes: k141_64857_flag_1_multi_4_0000_len_2502_2

3. Fatty-acyl-ACP hydrolase (FA80ACPHi), EC 3.1.2.21
   H2O + Octanoyl-ACP (n-C8:0ACP) => Acyl carrier protein + H+ + Octanoate (n-C8:0)  (cytosol)
   Genes: k141_519462_flag_0_multi_7_8372_len_6031_2

4. Acyl-[acyl-carrier-protein] synthetase  (n-C14:1) (AACPS2), EC 6.2.1.20
   Acyl carrier protein + ATP + Tetradecenoate (n-C14:1) => AMP + Diphosphate + Cis-tetradec-7-enoyl-[acyl-carrier protein] (n-C14:1)  (cytosol)
   Genes: k141_392238_flag_1_multi_5_6917_len_15600_1 or k141_420059_flag_1_multi_3_9069_len_8712_8 or k141_516583_flag_1_multi_5_0000_len_20781_10

5. Fatty-acyl-ACP hydrolase (FA141ACPHi), EC 3.1.2.14
   H2O + Cis-tetradec-7-enoyl-[acyl-carrier protein] (n-C14:1) => Acyl carrier protein + H+ + Tetradecenoate (n-C14:1)  (cytosol)
   Genes: k141_519462_flag_0_multi_7_8372_len_6031_2

6. Acyl-[acyl-carrier-protein] synthetase  (n-C16:1) (AACPS4)
   Acyl carrier protein + ATP + Hexadecenoate (n-C16:1) => AMP + Cis-hexadec-9-enoyl-[acyl-carrier protein] (n-C16:1) + Diphosphate  (cytosol)
   Genes: k141_392238_flag_1_multi_5_6917_len_15600_1 or k141_420059_flag_1_multi_3_9069_len_8712_8 or k141_516583_flag_1_multi_5_0000_len_20781_10

7. Fatty-acyl-ACP hydrolase (FA161ACPHi), EC 3.1.2.14
   H2O + Cis-hexadec-9-enoyl-[acyl-carrier protein] (n-C16:1) => Acyl carrier protein + H+ + Hexadecenoate (n-C16:1)  (cytosol)
   Genes: k141_519462_flag_0_multi_7_8372_len_6031_2

8. Acyl-[acyl-carrier-protein] synthetase  (n-C12:0) (AACPS7), EC 6.2.1.
   Acyl carrier protein + ATP + Dodecanoate (n-C12:0) => AMP + Dodecanoyl-ACP (n-C12:0ACP) + Diphosphate  (cytosol)
   Genes: k141_392238_flag_1_multi_5_6917_len_15600_1 or k141_420059_flag_1_multi_3_9069_len_8712_8 or k141_516583_flag_1_multi_5_0000_len_20781_10

9. Fatty-acyl-ACP hydrolase (FA120ACPHi), EC 3.1.2.21
   Dodecanoyl-ACP (n-C12:0ACP) + H2O => Acyl carrier protein + Dodecanoate (n-C12:0) + H+  (cytosol)
   Genes: k141_519462_flag_0_multi_7_8372_len_6031_2

10. Acyl-[acyl-carrier-protein] synthetase  (n-C8:0) (AACPS9), EC 6.2.1.
   Acyl carrier protein + ATP + Octanoate (n-C8:0) => AMP + Octanoyl-ACP (n-C8:0ACP) + Diphosphate  (cytosol)
   Genes: k141_392238_flag_1_multi_5_6917_len_15600_1 or k141_420059_flag_1_multi_3_9069_len_8712_8 or k141_516583_flag_1_multi_5_0000_len_20781_10

11. Enoyl-[acyl-carrier-protein] reductase (NADPH) (n-C8:0) (EAR80y), EC 2.3.1.86
   H+ + Nicotinamide adenine dinucleotide phosphate - reduced + Trans-Oct-2-enoyl-[acyl-carrier protein] => Nicotinamide adenine dinucleotide phosphate + Octanoyl-ACP (n-C8:0ACP)  (cytosol)
   Genes: k141_64857_flag_1_multi_4_0000_len_2502_2

12. D-alanine-D-alanine ligase (reversible) (ALAALAr), EC 6.3.2.4
   2 D-Alanine + ATP <=> ADP + D-Alanyl-D-alanine + H+ + Phosphate  (cytosol)
   Genes: k141_396501_flag_1_multi_4_0000_len_4350_1

13. UDP-N-acetylmuramoyl-L-alanyl-D-glutamyl-meso-2,6-diaminopimeloyl-D-alanyl-D-alanine synthetase (UGMDDS), EC 6.3.2.10
   D-Alanyl-D-alanine + ATP + UDP-N-acetylmuramoyl-L-alanyl-D-gamma-glutamyl-meso-2,6-diaminopimelate => ADP + H+ + Phosphate + UDP-N-acetylmuramoyl-L-alanyl-D-glutamyl-meso-2,6-diaminopimeloyl-D-alanyl-D-alanine  (cytosol)
   Genes: k141_22198_flag_1_multi_4_0000_len_6307_2

14. Phospho-N-acetylmuramoyl-pentapeptide-transferase (meso-2,6-diaminopimelate) (PAPPT3), EC 2.7.8.13
   Undecaprenyl phosphate + UDP-N-acetylmuramoyl-L-alanyl-D-glutamyl-meso-2,6-diaminopimeloyl-D-alanyl-D-alanine => Undecaprenyl-diphospho-N-acetylmuramoyl-L-alanyl-D-glutamyl-meso-2,6-diaminopimeloyl-D-alanyl-D-alanine + UMP  (cytosol)

15. UDP-N-acetylglucosamine-N-acetylmuramyl-(pentapeptide)pyrophosphoryl-undecaprenol N-acetylglucosamine transferase (UAGPT3), EC 2.4.1.227
   UDP-N-acetyl-D-glucosamine + Undecaprenyl-diphospho-N-acetylmuramoyl-L-alanyl-D-glutamyl-meso-2,6-diaminopimeloyl-D-alanyl-D-alanine => H+ + Undecaprenyl-diphospho-N-acetylmuramoyl-(N-acetylglucosamine)-L-ala-D-glu-meso-2,6-diaminopimeloyl-D-ala-D-ala + UDP  (cytosol)
   Genes: k141_22198_flag_1_multi_4_0000_len_6307_5

16. Fatty-acid-CoA ligase (decanoate transport via vectoral Co-A coupling) (FACOAL100t2pp)
   ATP [cytosol] + Coenzyme A [cytosol] + Decanoate (n-C10:0) [periplasm] + H+ [periplasm] => AMP [cytosol] + Decanoyl-CoA (n-C10:0CoA) [cytosol] + H+ [cytosol] + Diphosphate [cytosol]
   Genes: k141_530821_flag_1_multi_5_0000_len_27149_7 or k141_86186_flag_1_multi_6_0000_len_40226_30

17. Fatty-acid-CoA thioesterase (decanoate) (FACOAE100), EC 3.1.2.2
   Decanoyl-CoA (n-C10:0CoA) + H2O => Coenzyme A + Decanoate (n-C10:0) + H+  (cytosol)
   Genes: k141_179477_flag_1_multi_5_0000_len_7767_8

18. Fatty-acid-CoA ligase (dodecanoate transport via vectoral Co-A coupling) (FACOAL120t2pp)
   ATP [cytosol] + Coenzyme A [cytosol] + Dodecanoate (n-C12:0) [periplasm] + H+ [periplasm] => AMP [cytosol] + Dodecanoyl-CoA (n-C12:0CoA) [cytosol] + H+ [cytosol] + Diphosphate [cytosol]
   Genes: k141_530821_flag_1_multi_5_0000_len_27149_7 or k141_86186_flag_1_multi_6_0000_len_40226_30

19. Fatty-acid-CoA thioesterase (dodecanoate) (FACOAE120), EC 3.1.2.2
   Dodecanoyl-CoA (n-C12:0CoA) + H2O => Coenzyme A + Dodecanoate (n-C12:0) + H+  (cytosol)
   Genes: k141_179477_flag_1_multi_5_0000_len_7767_8

20. Fatty-acid-CoA ligase (tetradecanoate transport via vectoral Co-A coupling) (FACOAL140t2pp)
   ATP [cytosol] + Coenzyme A [cytosol] + H+ [periplasm] + Tetradecanoate (n-C14:0) [periplasm] => AMP [cytosol] + H+ [cytosol] + Diphosphate [cytosol] + Tetradecanoyl-CoA (n-C14:0CoA) [cytosol]
   Genes: k141_530821_flag_1_multi_5_0000_len_27149_7 or k141_86186_flag_1_multi_6_0000_len_40226_30

21. Fatty-acid-CoA thioesterase (tetradecanoate) (FACOAE140), EC 3.1.2.2
   H2O + Tetradecanoyl-CoA (n-C14:0CoA) => Coenzyme A + H+ + Tetradecanoate (n-C14:0)  (cytosol)
   Genes: k141_179477_flag_1_multi_5_0000_len_7767_8

22. Fatty-acid-CoA ligase (tetradecenoate transport via vectoral Co-A coupling) (FACOAL141t2pp)
   ATP [cytosol] + Coenzyme A [cytosol] + H+ [periplasm] + Tetradecenoate (n-C14:1) [periplasm] => AMP [cytosol] + H+ [cytosol] + Diphosphate [cytosol] + Tetradecenoyl-CoA (n-C14:1CoA) [cytosol]
   Genes: k141_530821_flag_1_multi_5_0000_len_27149_7 or k141_86186_flag_1_multi_6_0000_len_40226_30

23. Fatty-acid-CoA thioesterase (tetradecenoate) (FACOAE141)
   H2O + Tetradecenoyl-CoA (n-C14:1CoA) => Coenzyme A + H+ + Tetradecenoate (n-C14:1)  (cytosol)
   Genes: k141_179477_flag_1_multi_5_0000_len_7767_8

24. Fatty-acid-CoA ligase (hexadecanoate transport via vectoral Co-A coupling) (FACOAL160t2pp)
   ATP [cytosol] + Coenzyme A [cytosol] + H+ [periplasm] + Hexadecanoate (n-C16:0) [periplasm] => AMP [cytosol] + H+ [cytosol] + Palmitoyl-CoA (n-C16:0CoA) [cytosol] + Diphosphate [cytosol]
   Genes: k141_530821_flag_1_multi_5_0000_len_27149_7 or k141_86186_flag_1_multi_6_0000_len_40226_30

25. Fatty-acid-CoA thioesterase (hexadecanoate) (FACOAE160), EC 3.1.2.2, 3.1.2.22
   H2O + Palmitoyl-CoA (n-C16:0CoA) => Coenzyme A + H+ + Hexadecanoate (n-C16:0)  (cytosol)
   Genes: k141_179477_flag_1_multi_5_0000_len_7767_8

26. Fatty-acid-CoA ligase (hexadecenoate transport via vectoral Co-A coupling) (FACOAL161t2pp)
   ATP [cytosol] + Coenzyme A [cytosol] + H+ [periplasm] + Hexadecenoate (n-C16:1) [periplasm] => AMP [cytosol] + H+ [cytosol] + Hexadecenoyl-CoA (n-C16:1CoA) [cytosol] + Diphosphate [cytosol]
   Genes: k141_530821_flag_1_multi_5_0000_len_27149_7 or k141_86186_flag_1_multi_6_0000_len_40226_30

27. Fatty-acid-CoA thioesterase (hexadecenoate) (FACOAE161)
   H2O + Hexadecenoyl-CoA (n-C16:1CoA) => Coenzyme A + H+ + Hexadecenoate (n-C16:1)  (cytosol)
   Genes: k141_179477_flag_1_multi_5_0000_len_7767_8

28. Fatty-acid-CoA ligase (octadecanoate transport via vectoral Co-A coupling) (FACOAL180t2pp)
   ATP [cytosol] + Coenzyme A [cytosol] + H+ [periplasm] + Octadecanoate (n-C18:0) [periplasm] => AMP [cytosol] + H+ [cytosol] + Diphosphate [cytosol] + Stearoyl-CoA (n-C18:0CoA) [cytosol]
   Genes: k141_530821_flag_1_multi_5_0000_len_27149_7 or k141_86186_flag_1_multi_6_0000_len_40226_30

29. Fatty-acid-CoA thioesterase (octadecanoate) (FACOAE180), EC 3.1.2.2
   H2O + Stearoyl-CoA (n-C18:0CoA) => Coenzyme A + H+ + Octadecanoate (n-C18:0)  (cytosol)
   Genes: k141_179477_flag_1_multi_5_0000_len_7767_8

30. Fatty-acid-CoA ligase (octadecenoate transport via vectoral Co-A coupling) (FACOAL181t2pp)
   ATP [cytosol] + Coenzyme A [cytosol] + H+ [periplasm] + Octadecenoate (n-C18:1) [periplasm] => AMP [cytosol] + H+ [cytosol] + Octadecenoyl-CoA (n-C18:1CoA) [cytosol] + Diphosphate [cytosol]
   Genes: k141_530821_flag_1_multi_5_0000_len_27149_7 or k141_86186_flag_1_multi_6_0000_len_40226_30

31. Fatty-acid-CoA thioesterase (octadecenoate) (FACOAE181)
   H2O + Octadecenoyl-CoA (n-C18:1CoA) => Coenzyme A + H+ + Octadecenoate (n-C18:1)  (cytosol)
   Genes: k141_179477_flag_1_multi_5_0000_len_7767_8

32. Fatty-acid-CoA ligase (hexanoate transport via vectoral Co-A coupling) (FACOAL60t2pp)
   ATP [cytosol] + Coenzyme A [cytosol] + H+ [periplasm] + Hexanoate (n-C6:0) [periplasm] => AMP [cytosol] + H+ [cytosol] + Hexanoyl-CoA (n-C6:0CoA) [cytosol] + Diphosphate [cytosol]
   Genes: k141_530821_flag_1_multi_5_0000_len_27149_7 or k141_86186_flag_1_multi_6_0000_len_40226_30

33. Fatty-acid-CoA thioesterase (hexanoate) (FACOAE60)
   H2O + Hexanoyl-CoA (n-C6:0CoA) => Coenzyme A + H+ + Hexanoate (n-C6:0)  (cytosol)
   Genes: k141_179477_flag_1_multi_5_0000_len_7767_8

34. Fatty-acid-CoA ligase (octanoate transport via vectoral Co-A coupling) (FACOAL80t2pp)
   ATP [cytosol] + Coenzyme A [cytosol] + H+ [periplasm] + Octanoate (n-C8:0) [periplasm] => AMP [cytosol] + H+ [cytosol] + Octanoyl-CoA (n-C8:0CoA) [cytosol] + Diphosphate [cytosol]
   Genes: k141_530821_flag_1_multi_5_0000_len_27149_7 or k141_86186_flag_1_multi_6_0000_len_40226_30

35. Fatty-acid-CoA thioesterase (octanoate) (FACOAE80)
   H2O + Octanoyl-CoA (n-C8:0CoA) => Coenzyme A + H+ + Octanoate (n-C8:0)  (cytosol)
   Genes: k141_179477_flag_1_multi_5_0000_len_7767_8

36. Glucosamine-1-phosphate N-acetyltransferase (G1PACT), EC 2.3.1.157, 2.3.1.4
   Acetyl-CoA + D-Glucosamine 1-phosphate => N-Acetyl-D-glucosamine 1-phosphate + Coenzyme A + H+  (cytosol)
   Genes: k141_192519_flag_1_multi_5_0000_len_21286_3

37. UDP-N-acetylglucosamine diphosphorylase (UAGDP), EC 2.7.7.23
   N-Acetyl-D-glucosamine 1-phosphate + H+ + UTP => Diphosphate + UDP-N-acetyl-D-glucosamine  (cytosol)
   Genes: k141_192519_flag_1_multi_5_0000_len_21286_3

38. UDP-N-acetylglucosamine 1-carboxyvinyltransferase (UAGCVT), EC 2.5.1.7
   Phosphoenolpyruvate + UDP-N-acetyl-D-glucosamine => Phosphate + UDP-N-acetyl-3-O-(1-carboxyvinyl)-D-glucosamine  (cytosol)
   Genes: k141_266048_flag_1_multi_4_0000_len_7618_3

39. UDP-N-acetylenolpyruvoylglucosamine reductase (UAPGR), EC 1.3.1.98
   H+ + Nicotinamide adenine dinucleotide phosphate - reduced + UDP-N-acetyl-3-O-(1-carboxyvinyl)-D-glucosamine => Nicotinamide adenine dinucleotide phosphate + UDP-N-acetylmuramate  (cytosol)

40. UDP-N-acetylmuramoyl-L-alanine synthetase (UAMAS), EC 6.3.2.8
   L-Alanine + ATP + UDP-N-acetylmuramate => ADP + H+ + Phosphate + UDP-N-acetylmuramoyl-L-alanine  (cytosol)
   Genes: k141_22198_flag_1_multi_4_0000_len_6307_6

41. UDP-N-acetylmuramoyl-L-alanyl-D-glutamate synthetase (UAMAGS), EC 6.3.2.9
   ATP + D-Glutamate + UDP-N-acetylmuramoyl-L-alanine => ADP + H+ + Phosphate + UDP-N-acetylmuramoyl-L-alanyl-D-glutamate  (cytosol)
   Genes: k141_462990_flag_1_multi_4_0000_len_4666_2

42. UDP-N-acetylmuramoyl-L-alanyl-D-glutamyl-meso-2,6-diaminopimelate synthetase (UAAGDS), EC 6.3.2.13
   Meso-2,6-Diaminoheptanedioate + ATP + UDP-N-acetylmuramoyl-L-alanyl-D-glutamate => ADP + H+ + Phosphate + UDP-N-acetylmuramoyl-L-alanyl-D-gamma-glutamyl-meso-2,6-diaminopimelate  (cytosol)

43. Glutamine-fructose-6-phosphate transaminase (GF6PTA), EC 2.6.1.16
   D-Fructose 6-phosphate + L-Glutamine => D-Glucosamine 6-phosphate + L-Glutamate  (cytosol)
   Genes: k141_492292_flag_1_multi_4_0000_len_9711_2

44. Phosphoglucosamine mutase (PGAMT), EC 5.4.2.10
   D-Glucosamine 1-phosphate <=> D-Glucosamine 6-phosphate  (cytosol)
   Genes: k141_103350_flag_1_multi_3_0000_len_4727_2

45. Myo-inositol 1-phosphatase (MI1PP), EC 3.1.3.25
   H2O + 1D-myo-Inositol 1-phosphate => Myo-Inositol + Phosphate  (cytosol)
   Genes: k141_244361_flag_1_multi_5_0000_len_15948_7

46. Undecaprenyl-diphosphatase (UDCPDP)
   H2O + Undecaprenyl diphosphate => H+ + Phosphate + Undecaprenyl phosphate  (cytosol)
   Genes: k141_149687_flag_1_multi_6_0000_len_5421_1 or k141_229961_flag_1_multi_7_0000_len_30006_12

47. GDP-mannose phyrophosphatase (GDPMNP), EC 3.6.1.-, 3.6.1.21
   GDP-D-mannose + H2O => GMP + 2 H+ + D-Mannose 1-phosphate  (cytosol)

48. Mannose-1-phosphate guanylyltransferase (GDP) (MAN1PT2), EC 2.7.7.22
   GDP + H+ + D-Mannose 1-phosphate => GDP-D-mannose + Phosphate  (cytosol)
   Genes: k141_539365_flag_1_multi_4_0000_len_8815_5